Transport, Inner Membrane in Bacillus anthracis str. Ames
Subsystem of KBase model GCF_000007845.1, a genome-scale metabolic model of Bacillus anthracis str. Ames. It holds 41 reactions and 60 genes.
The model file names no subsystems; reactions are grouped by the subsystem or pathway that their identifiers have in BiGG, VMH, KEGG or MetaCyc, so a group may be only a fragment of its pathway.

1. D-glucosamine transport via PEP:Pyr PTS
   Phosphoenolpyruvate [cytosol] + GLUM [extracellular space] <=> Pyruvate [cytosol] + D-Glucosamine phosphate [cytosol]
   Genes: BA_4267

2. D-fructose transport via PEP:Pyr PTS
   Phosphoenolpyruvate [cytosol] + D-Fructose [extracellular space] <=> Pyruvate [cytosol] + D-fructose-1-phosphate [cytosol]
   Genes: BA_3846 and BA_4267

3. mannitol transport via PEP:Pyr PTS
   Phosphoenolpyruvate [cytosol] + D-Mannitol [extracellular space] <=> Pyruvate [cytosol] + D-mannitol-1-phosphate [cytosol]
   Genes: BA_4267

4. maltose transport via PEP:Pyr PTS
   Phosphoenolpyruvate [cytosol] + Maltose [extracellular space] <=> Pyruvate [cytosol] + maltose-6-phosphate [cytosol]
   Genes: BA_0372 and BA_4267

5. sucrose transport via PEP:Pyr PTS
   Phosphoenolpyruvate [cytosol] + Sucrose [extracellular space] <=> Pyruvate [cytosol] + 6-Phosphosucrose [cytosol]
   Genes: BA_4267 and BA_0754

6. Galactitol transport via PEP:Pyr PTS
   Phosphoenolpyruvate [cytosol] + Dulcose [extracellular space] <=> Pyruvate [cytosol] + Galactitol 1-phosphate [cytosol]
   Genes: BA_4267

7. N-Acetyl-D-glucosamine transport via PEP:Pyr PTS
   Phosphoenolpyruvate [cytosol] + N-Acetyl-D-glucosamine [extracellular space] <=> Pyruvate [cytosol] + N-Acetyl-D-glucosamine 6-phosphate [cytosol]
   Genes: BA_4269 and BA_0501 and BA_4267

8. arbutin transport via PEP:Pyr PTS
   Phosphoenolpyruvate [cytosol] + Ursin [extracellular space] <=> Pyruvate [cytosol] + Arbutin-6P [cytosol]
   Genes: BA_4267

9. D-sorbitol transport via PEP:Pyr PTS
   Phosphoenolpyruvate [cytosol] + Sorbitol [extracellular space] <=> Pyruvate [cytosol] + Sorbitol 6-phosphate [cytosol]
   Genes: BA_4267

10. D-mannose transport via PEP:Pyr PTS
   Phosphoenolpyruvate [cytosol] + D-Mannose [extracellular space] <=> Pyruvate [cytosol] + D-mannose-6-phosphate [cytosol]
   Genes: BA_4267

11. D-glucose transport via PEP:Pyr PTS
   D-Glucose [extracellular space] + Phosphoenolpyruvate [cytosol] <=> Pyruvate [cytosol] + D-glucose-6-phosphate [cytosol]
   Genes: BA_5563 or (BA_5563 and BA_4267) or BA_0372

12. trehalose transport via PEP:Pyr PTS
   Phosphoenolpyruvate [cytosol] + TRHL [extracellular space] <=> Pyruvate [cytosol] + Trehalose 6-phosphate [cytosol]
   Genes: BA_0631 and BA_4267

13. ATP phosphohydrolase (glycerol-3-phosphate-importing), EC 3.6.3.20, 7.6.2.j
   H2O [cytosol] + ATP [cytosol] + Glycerol-3-phosphate [extracellular space] => ADP [cytosol] + Phosphate [cytosol] + H+ [cytosol] + Glycerol-3-phosphate [cytosol]
   Genes: BA_0566 or BA_0569 or BA_0568 or BA_0567

14. Na+/glutamate symport
   L-Glutamate [extracellular space] + Na+ [extracellular space] <=> L-Glutamate [cytosol] + Na+ [cytosol]
   Genes: BA_1408

15. nonpolar-amino-acid-transporting ATPase, EC 3.6.3.22
   H2O [cytosol] + ATP [cytosol] + L-Leucine [extracellular space] => ADP [cytosol] + Phosphate [cytosol] + H+ [cytosol] + L-Leucine [cytosol]
   Genes: BA_1934 or BA_1931 or BA_1936 or BA_1933 or BA_1935

16. D-gluconate transport via proton symport, reversible
   H+ [extracellular space] + GLCN [extracellular space] <=> H+ [cytosol] + GLCN [cytosol]
   Genes: BA_0163

17. arginine/ornithine antiporter
   L-Arginine [extracellular space] + Ornithine [cytosol] <=> L-Arginine [cytosol] + Ornithine [extracellular space]
   Genes: BA_5393 and BA_3403 and BA_4500 and BA_2281

18. nonpolar-amino-acid-transporting ATPase, EC 3.6.3.22
   H2O [cytosol] + ATP [cytosol] + L-Methionine [extracellular space] => ADP [cytosol] + Phosphate [cytosol] + L-Methionine [cytosol] + H+ [cytosol]
   Genes: BA_0314 and BA_5220 and BA_0175 and BA_5219 and BA_0173 and BA_5221 and BA_0313

19. ethanesulfonate transport via ABC system
   H2O [cytosol] + ATP [cytosol] + ethanesulfonate [extracellular space] => ADP [cytosol] + Phosphate [cytosol] + H+ [cytosol] + ethanesulfonate [cytosol]
   Genes: BA_2920 and BA_2922 and BA_2921

20. ATP phosphohydrolase (taurine-importing), EC 3.6.3.36, 3.A.1.17.-
   H2O [cytosol] + ATP [cytosol] + Taurine [extracellular space] => ADP [cytosol] + Phosphate [cytosol] + H+ [cytosol] + Taurine [cytosol]
   Genes: BA_2920 and BA_2922 and BA_2921

21. spermidine transport via ABC system, EC 3.6.3.31
   H2O [cytosol] + ATP [cytosol] + Spermidine [extracellular space] => ADP [cytosol] + Phosphate [cytosol] + H+ [cytosol] + Spermidine [cytosol]
   Genes: BA_1300 and BA_1299 and BA_1298 and BA_1297

22. Pantothenate sodium symporter
   PAN [extracellular space] + Na+ [extracellular space] <=> PAN [cytosol] + Na+ [cytosol]
   Genes: BA_3607

23. D-methionine transport via ABC system, EC 7.4.2.j
   H2O [cytosol] + ATP [cytosol] + D-Methionine [extracellular space] => ADP [cytosol] + Phosphate [cytosol] + H+ [cytosol] + D-Methionine [cytosol]
   Genes: BA_0314 and BA_5220 and BA_0175 and BA_5219 and BA_0173 and BA_5221 and BA_0313

24. putrescine transport via ABC system, EC 3.6.3.31
   H2O [cytosol] + ATP [cytosol] + Putrescine [extracellular space] => ADP [cytosol] + Phosphate [cytosol] + H+ [cytosol] + Putrescine [cytosol]
   Genes: BA_1300 and BA_1299 and BA_1297 and BA_1298

25. ATP phosphohydrolase (disaccharide-importing), EC 3.6.3.18
   H2O [cytosol] + ATP [cytosol] + Amylotriose [extracellular space] => ADP [cytosol] + Phosphate [cytosol] + H+ [cytosol] + Amylotriose [cytosol]
   Genes: BA_4227 and BA_4232 and BA_4229 and BA_4228

26. Maltose-ABC transport, EC 3.6.3.18, 3.6.3.19, 3.A.1.1.-
   H2O [cytosol] + ATP [cytosol] + Maltose [extracellular space] => ADP [cytosol] + Phosphate [cytosol] + H+ [cytosol] + Maltose [cytosol]
   Genes: BA_4232 or (BA_4229 and BA_4227 and BA_4228)

27. acetoacetate transport via proton symport
   H+ [extracellular space] + Acetoacetate [extracellular space] <=> H+ [cytosol] + Acetoacetate [cytosol]
   Genes: BA_3356

28. Butyrate transport via proton symport, reversible
   H+ [extracellular space] + Butyrate [extracellular space] <=> H+ [cytosol] + Butyrate [cytosol]
   Genes: BA_3356

29. Isethionate transport via ABC system
   H2O [cytosol] + ATP [cytosol] + Isethionate [extracellular space] => ADP [cytosol] + Phosphate [cytosol] + H+ [cytosol] + Isethionate [cytosol]
   Genes: BA_2920 and BA_2922 and BA_2921

30. butanesulfonate transport via ABC system
   H2O [cytosol] + ATP [cytosol] + butanesulfonate [extracellular space] => ADP [cytosol] + Phosphate [cytosol] + H+ [cytosol] + butanesulfonate [cytosol]
   Genes: BA_2920 and BA_2922 and BA_2921

31. Glycine betaine transport via ABC system, EC 3.A.1.12.-
   H2O [cytosol] + ATP [cytosol] + BET [extracellular space] => ADP [cytosol] + Phosphate [cytosol] + H+ [cytosol] + BET [cytosol]
   Genes: (BA_2786 and BA_2785 and BA_2279 and BA_2280 and BA_2787) or (BA_2786 and BA_2279)

32. formate transport in via proton symport
   Formate [extracellular space] + H+ [extracellular space] <=> Formate [cytosol] + H+ [cytosol]
   Genes: BA_3625 and BA_3857

33. manganese transport in via proton symport, EC 2.A.55.-.-
   Mn2+ [extracellular space] + H+ [extracellular space] => Mn2+ [cytosol] + H+ [cytosol]
   Genes: BA_1880

34. monosaccharide-transporting ATPase, EC 3.6.3.17
   H2O [cytosol] + ATP [cytosol] + D-Ribose [extracellular space] => ADP [cytosol] + Phosphate [cytosol] + H+ [cytosol] + D-Ribose [cytosol]
   Genes: BA_0669 and BA_0667 and BA_0668 and BA_0666

35. Crotono-betaine ABC transport
   H2O [cytosol] + ATP [cytosol] + crotonobetaine [extracellular space] => ADP [cytosol] + Phosphate [cytosol] + H+ [cytosol] + crotonobetaine [cytosol]
   Genes: BA_2786 and BA_2785 and BA_2279 and BA_2280 and BA_2787

36. sulfoacetate transport via ABC system
   H2O [cytosol] + ATP [cytosol] + Sulfoacetate [extracellular space] => ADP [cytosol] + Phosphate [cytosol] + H+ [cytosol] + Sulfoacetate [cytosol]
   Genes: BA_2920 and BA_2922 and BA_2921

37. maltohexaose transport via ABC system
   H2O [cytosol] + ATP [cytosol] + Maltohexaose [extracellular space] => ADP [cytosol] + Phosphate [cytosol] + H+ [cytosol] + Maltohexaose [cytosol]
   Genes: BA_4228 or BA_4227 or BA_4232 or BA_4229

38. nonpolar-amino-acid-transporting ATPase, EC 3.6.3.22
   H2O [cytosol] + ATP [cytosol] + L-Isoleucine [extracellular space] => ADP [cytosol] + Phosphate [cytosol] + H+ [cytosol] + L-Isoleucine [cytosol]
   Genes: BA_1934 or BA_1931 or BA_1936 or BA_1933 or BA_1935

39. methanesulfonate transport via ABC system
   H2O [cytosol] + ATP [cytosol] + methanesulfonate [extracellular space] => ADP [cytosol] + Phosphate [cytosol] + H+ [cytosol] + methanesulfonate [cytosol]
   Genes: BA_2920 and BA_2922 and BA_2921

40. ATP phosphohydrolase (polar-amino-acid-importing), EC 3.6.3.21, 7.4.2.1
   H2O [cytosol] + ATP [cytosol] + L-Glutamine [extracellular space] => ADP [cytosol] + Phosphate [cytosol] + L-Glutamine [cytosol] + H+ [cytosol]
   Genes: BA_0368 and BA_0640 and BA_0642 and BA_0639 and BA_0641

41. nonpolar-amino-acid-transporting ATPase, EC 3.6.3.22
   H2O [cytosol] + ATP [cytosol] + L-Valine [extracellular space] => ADP [cytosol] + Phosphate [cytosol] + H+ [cytosol] + L-Valine [cytosol]
   Genes: BA_1934 or BA_1931 or BA_1936 or BA_1933 or BA_1935